EMBL GEMs Dakarella massiliensis ND3: Nucleotide Salvage Pathway
Organism: Dakarella massiliensis ND3
75 reactions and 33 genes.
The model file names no subsystems; reactions are grouped by the subsystem or pathway that their identifiers have in BiGG, VMH, KEGG or MetaCyc, so a group may be only a fragment of its pathway.

1. Adenylate kinase (ADK1), EC 2.7.4.3
   AMP + ATP <-> 2 ADP  (cytosol)
   Genes: WP_049686381.1

2. Ap4A synthetase (AP4AS), EC 2.7.7
   2 ATP + H+ -> P1,P4-Bis(5'-adenosyl) tetraphosphate + Diphosphate  (cytosol)
   Genes: WP_049687349.1

3. Ap4A hydrolase (AP4AH), EC 3.6.1.41
   P1,P4-Bis(5'-adenosyl) tetraphosphate + H2O -> 2 ADP + 2 H+  (cytosol)
   Genes: WP_082164434.1

4. ATP amine hydrolysis (spontaneous) (ATPHs), EC 3.5.4.18
   ATP + H+ + H2O -> ITP + Ammonium  (cytosol)
   Genes: none (spontaneous)

5. Adentylate kinase (ITP) (ADK4)
   AMP + ITP <-> ADP + IDP  (cytosol)

6. Nucleoside-triphosphatase (ITP) (NTP10), EC 3.6.1.5
   H2O + ITP -> H+ + IDP + Phosphate  (cytosol)
   Genes: WP_022444397.1

7. Nucleoside triphosphate pyrophosphorylase (itp) (NTPP9), EC 3.6.1.8
   H2O + ITP -> H+ + IMP + Diphosphate  (cytosol)
   Genes: WP_049686651.1

8. 5'-nucleotidase (IMP) (NTD11), EC 3.1.3.5
   H2O + IMP -> Inosine + Phosphate  (cytosol)
   Genes: WP_022442715.1

9. Purine-nucleoside phosphorylase (Inosine) (PUNP5), EC 2.4.2.15
   Inosine + Phosphate <-> Hypoxanthine + Alpha-D-Ribose 1-phosphate  (cytosol)

10. Hypoxanthine phosphoribosyltransferase (Hypoxanthine) (HXPRT), EC 2.4.2.8
   Hypoxanthine + 5-Phospho-alpha-D-ribose 1-diphosphate -> IMP + Diphosphate  (cytosol)
   Genes: WP_049687290.1

11. Purine-nucleoside phosphorylase (Deoxyinosine) (PUNP6), EC 2.4.2.4
   Deoxyinosine + Phosphate <-> 2-Deoxy-D-ribose 1-phosphate + Hypoxanthine  (cytosol)

12. Purine-nucleoside phosphorylase (Deoxyadenosine) (PUNP2), EC 2.4.2.1
   Deoxyadenosine + Phosphate <-> 2-Deoxy-D-ribose 1-phosphate + Adenine  (cytosol)

13. Thymidine phosphorylase (TMDPP), EC 2.4.2.4
   Phosphate + Thymidine <-> 2-Deoxy-D-ribose 1-phosphate + Thymine  (cytosol)

14. Purine-nucleoside phosphorylase (Adenosine) (PUNP1), EC 2.4.2.1
   Adenosine + Phosphate <-> Adenine + Alpha-D-Ribose 1-phosphate  (cytosol)

15. Purine-nucleoside phosphorylase (Guanosine) (PUNP3), EC 2.4.2.15
   Guanosine + Phosphate <-> Guanine + Alpha-D-Ribose 1-phosphate  (cytosol)

16. Guanine phosphoribosyltransferase (GUAPRT), EC 2.4.2.8
   Guanine + 5-Phospho-alpha-D-ribose 1-diphosphate -> GMP + Diphosphate  (cytosol)
   Genes: WP_049687290.1

17. Guanylate kinase (GMP:ATP) (GK1), EC 2.7.4.8
   ATP + GMP <-> ADP + GDP  (cytosol)
   Genes: WP_022443818.1

18. 5'-nucleotidase (GMP) (NTD9), EC 3.1.3.5
   GMP + H2O -> Guanosine + Phosphate  (cytosol)
   Genes: WP_022442715.1

19. Purine-nucleoside phosphorylase (Xanthosine) (PUNP7), EC 2.4.2.1
   Phosphate + Xanthosine <-> Alpha-D-Ribose 1-phosphate + Xanthine  (cytosol)

20. Pyrimidine-nucleoside phosphorylase (uracil) (PYNP2r), EC 2.4.2.3
   Phosphate + Uridine <-> Alpha-D-Ribose 1-phosphate + Uracil  (cytosol)

21. Uracil phosphoribosyltransferase (UPPRT), EC 2.4.2.9
   5-Phospho-alpha-D-ribose 1-diphosphate + Uracil -> Diphosphate + UMP  (cytosol)
   Genes: WP_022443208.1

22. 5'-nucleotidase (UMP) (NTD2), EC 3.1.3.5
   H2O + UMP -> Phosphate + Uridine  (cytosol)
   Genes: WP_022442715.1

23. UMP kinase (UMPK), EC 2.7.4.4
   ATP + UMP <-> ADP + UDP  (cytosol)
   Genes: WP_022443010.1 or WP_049686645.1

24. Xanthine phosphoribosyltransferase (XPPT), EC 2.4.2.8
   5-Phospho-alpha-D-ribose 1-diphosphate + Xanthine -> Diphosphate + Xanthosine 5'-phosphate  (cytosol)
   Genes: WP_049687290.1

25. 5'-nucleotidase (XMP) (NTD10), EC 3.1.3.5
   H2O + Xanthosine 5'-phosphate -> Phosphate + Xanthosine  (cytosol)
   Genes: WP_022442715.1

26. Cytosine deaminase (CSND), EC 3.5.4.1
   Cytosine + H+ + H2O -> Ammonium + Uracil  (cytosol)
   Genes: WP_022443002.1 or WP_049686490.1

27. Cytidylate kinase (CMP) (CYTK1), EC 2.7.4.25
   ATP + CMP <-> ADP + CDP  (cytosol)
   Genes: WP_049686645.1

28. Nucleoside-diphosphate kinase (ATP:CDP) (NDPK3), EC 2.7.4.6
   ATP + CDP <-> ADP + CTP  (cytosol)
   Genes: WP_022444170.1

29. Nucleoside-triphosphatase (CTP) (NTP5), EC 3.6.1.5
   CTP + H2O -> CDP + H+ + Phosphate  (cytosol)
   Genes: WP_022444397.1

30. Ribonucleoside-diphosphate reductase (CDP) (RNDR3), EC 1.17.4.1
   CDP + Reduced thioredoxin -> DCDP + H2O + Oxidized thioredoxin  (cytosol)
   Genes: WP_022443656.1 or (WP_022444851.1 and WP_022444852.1)

31. Cytidylate kinase (dCMP) (CYTK2), EC 2.7.4.25
   ATP + DCMP <-> ADP + DCDP  (cytosol)
   Genes: WP_049686645.1

32. Nucleoside-diphosphate kinase (ATP:dCDP) (NDPK7), EC 2.7.4.6
   ATP + DCDP <-> ADP + DCTP  (cytosol)
   Genes: WP_022444170.1

33. DCTP deaminase (DCTPD), EC 3.5.4.13
   DCTP + H+ + H2O -> DUTP + Ammonium  (cytosol)
   Genes: WP_022443169.1

34. DUTP diphosphatase (DUTPDP), EC 3.6.1.23
   DUTP + H2O -> DUMP + H+ + Diphosphate  (cytosol)
   Genes: WP_022443473.1

35. 5'-nucleotidase (dUMP) (NTD1), EC 3.1.3.89
   DUMP + H2O -> Deoxyuridine + Phosphate  (cytosol)
   Genes: WP_022442715.1

36. Deoxyuridine kinase (ATP:Deoxyuridine) (DURIK1), EC 2.7.1.21
   ATP + Deoxyuridine -> ADP + DUMP + H+  (cytosol)

37. Thymidylate synthase (TMDS), EC 2.1.1.45
   DUMP + 5,10-Methylenetetrahydrofolate -> 7,8-Dihydrofolate + DTMP  (cytosol)
   Genes: WP_049686635.1 or WP_049686924.1

38. DTMP kinase (DTMPK), EC 2.7.4.9
   ATP + DTMP <-> ADP + DTDP  (cytosol)

39. Nucleoside-diphosphate kinase (ATP:dTDP) (NDPK4), EC 2.7.4.6
   ATP + DTDP <-> ADP + DTTP  (cytosol)
   Genes: WP_022444170.1

40. 5'-nucleotidase (dTMP) (NTD5), EC 3.1.3.89
   DTMP + H2O -> Phosphate + Thymidine  (cytosol)
   Genes: WP_022442715.1

41. Uridylate kinase (dUMP) (URIDK2r), EC 2.7.4.9
   ATP + DUMP <-> ADP + DUDP  (cytosol)
   Genes: WP_022443010.1

42. Nucleoside-diphosphate kinase (ATP:dUDP) (NDPK6), EC 2.7.4.6
   ATP + DUDP <-> ADP + DUTP  (cytosol)
   Genes: WP_022444170.1

43. Nucleoside triphosphate pyrophosphorylase (dctp) (NTPP3), EC 3.6.1.65
   DCTP + H2O -> DCMP + H+ + Diphosphate  (cytosol)
   Genes: WP_082164581.1

44. 5'-nucleotidase (dCMP) (NTD3), EC 3.1.3.89
   DCMP + H2O -> Deoxycytidine + Phosphate  (cytosol)
   Genes: WP_022442715.1

45. Nucleoside triphosphate pyrophosphorylase (ctp) (NTPP4), EC 3.6.1.8
   CTP + H2O -> CMP + H+ + Diphosphate  (cytosol)
   Genes: WP_082164581.1

46. Ribonucleoside triphosphate reductase  CTP (RNTR3), EC 1.17.4.2
   CTP + Reduced thioredoxin -> DCTP + H2O + Oxidized thioredoxin  (cytosol)
   Genes: WP_049686429.1 or WP_049686759.1

47. Deoxyadenylate kinase (DADK), EC 2.7.4.3
   ATP + DAMP <-> ADP + DADP  (cytosol)
   Genes: WP_049686381.1 or WP_082164450.1

48. Nucleoside-diphosphate kinase (ATP:dADP) (NDPK8), EC 2.7.4.6
   ATP + DADP <-> ADP + DATP  (cytosol)
   Genes: WP_022444170.1

49. DATP amine hydrolysis (spontaneous) (DATPHs)
   DATP + H+ + H2O -> DITP + Ammonium  (cytosol)
   Genes: none (spontaneous)

50. Nucleoside triphosphate pyrophosphorylase (ditp) (NTPP10), EC 3.6.1.66
   DITP + H2O -> DIMP + H+ + Diphosphate  (cytosol)
   Genes: WP_049686651.1

51. 5'-nucleotidase (dIMP) (NTD12)
   DIMP + H2O -> Deoxyinosine + Phosphate  (cytosol)
   Genes: WP_022442715.1

52. Diguanylate cyclase (DGUNC)
   2 GTP -> 2 Diphosphate + Cyclic diguanosine monophosphate  (cytosol)
   Genes: WP_022444216.1 or WP_022444289.1 or WP_022444612.1 or WP_049687056.1 or WP_049687389.1 or WP_082164604.1

53. GTP amine hydrolysis (spontaneous) (GTPHs)
   GTP + H+ + H2O -> Ammonium + XTP  (cytosol)
   Genes: none (spontaneous)

54. Nucleoside triphosphate pyrophosphorylase (xtp) (NTPP11), EC 3.6.1.66
   H2O + XTP -> H+ + Diphosphate + Xanthosine 5'-phosphate  (cytosol)
   Genes: WP_049686651.1

55. Linear diguanylate phosphodiesterase (LDGUNPD)
   H2O + 5-Phosphoguanylyl(3->5)guanosine -> 2 GMP + H+  (cytosol)

56. Nucleoside-diphosphate kinase (ATP:GDP) (NDPK1), EC 2.7.4.6
   ATP + GDP <-> ADP + GTP  (cytosol)
   Genes: WP_022444170.1

57. Nucleoside-diphosphate kinase (ATP:UDP) (NDPK2), EC 2.7.4.6
   ATP + UDP <-> ADP + UTP  (cytosol)
   Genes: WP_022444170.1

58. Ribonucleoside triphosphate reductase  UTP (RNTR4), EC 1.17.4.2
   Reduced thioredoxin + UTP -> DUTP + H2O + Oxidized thioredoxin  (cytosol)
   Genes: WP_049686429.1 or WP_049686759.1

59. Nicotinate-nucleotide adenylyltransferase (NNATr), EC 2.7.7.18
   ATP + H+ + Nicotinate D-ribonucleotide <-> Deamino-NAD+ + Diphosphate  (cytosol)
   Genes: WP_022443217.1

60. 5'-nucleotidase (CMP) (NTD4), EC 3.1.3.91
   CMP + H2O -> Cytidine + Phosphate  (cytosol)
   Genes: WP_022442715.1

61. ATP:cytidine 5'-phosphotransferase (CYTDK1), EC 2.7.1.48
   ATP + Cytidine -> ADP + CMP + H+  (cytosol)

62. 5'-nucleotidase (dAMP) (NTD6), EC 3.1.3.89
   DAMP + H2O -> Deoxyadenosine + Phosphate  (cytosol)
   Genes: WP_022442715.1

63. 5'-nucleotidase (AMP) (NTD7), EC 3.1.3.5
   AMP + H2O -> Adenosine + Phosphate  (cytosol)
   Genes: WP_022442715.1

64. Adenosine kinase (ADNK1), EC 2.7.1.74
   Adenosine + ATP -> ADP + AMP + H+  (cytosol)
   Genes: WP_049687377.1

65. Nucleoside-triphosphatase (GTP) (NTP3), EC 3.6.5.6
   GTP + H2O -> GDP + H+ + Phosphate  (cytosol)
   Genes: WP_022444397.1

66. Nucleoside triphosphate pyrophosphorylase (gtp) (NTPP2), EC 3.6.1.8
   GTP + H2O -> GMP + H+ + Diphosphate  (cytosol)
   Genes: WP_082164581.1

67. Ribonucleoside-diphosphate reductase (ADP) (RNDR1), EC 1.17.4.1
   ADP + Reduced thioredoxin -> DADP + H2O + Oxidized thioredoxin  (cytosol)
   Genes: WP_022443656.1 or (WP_022444851.1 and WP_022444852.1)

68. Ribonucleoside-diphosphate reductase (GDP) (RNDR2), EC 1.17.4.1
   GDP + Reduced thioredoxin -> DGDP + H2O + Oxidized thioredoxin  (cytosol)
   Genes: WP_022443656.1 or (WP_022444851.1 and WP_022444852.1)

69. Deoxyguanylate kinase (dGMP:ATP) (DGK1), EC 2.7.4.8
   ATP + DGMP <-> ADP + DGDP  (cytosol)
   Genes: WP_022443818.1

70. Nucleoside-diphosphate kinase (ATP:dGDP) (NDPK5), EC 2.7.4.6
   ATP + DGDP <-> ADP + DGTP  (cytosol)
   Genes: WP_022444170.1

71. Nucleoside triphosphate pyrophosphorylase (dgtp) (NTPP1), EC 3.6.1.19
   DGTP + H2O -> DGMP + H+ + Diphosphate  (cytosol)
   Genes: WP_082164581.1

72. 5'-nucleotidase (dGMP) (NTD8), EC 3.1.3.89
   DGMP + H2O -> Deoxyguanosine + Phosphate  (cytosol)
   Genes: WP_022442715.1

73. Ribonucleoside-diphosphate reductase (UDP) (RNDR4), EC 1.17.4.1
   Reduced thioredoxin + UDP -> DUDP + H2O + Oxidized thioredoxin  (cytosol)
   Genes: WP_022443656.1 or (WP_022444851.1 and WP_022444852.1)

74. Ribonucleoside triphosphate reductase  ATP (RNTR1), EC 1.17.4.2
   ATP + Reduced thioredoxin -> DATP + H2O + Oxidized thioredoxin  (cytosol)
   Genes: WP_049686429.1 or WP_049686759.1

75. Ribonucleoside triphosphate reductase  GTP (RNTR2), EC 1.17.4.2
   GTP + Reduced thioredoxin -> DGTP + H2O + Oxidized thioredoxin  (cytosol)
   Genes: WP_049686429.1 or WP_049686759.1